Nucleotide Salvage Pathway in Escherichia coli FAP1 (genome 1412834.4)
Subsystem of BiGGr 1412834_4, a genome-scale metabolic model of Escherichia coli FAP1 (genome 1412834.4). It holds 150 reactions and 103 genes.
The model file names no subsystems; reactions are grouped by the subsystem or pathway that their identifiers have in BiGG, VMH, KEGG or MetaCyc, so a group may be only a fragment of its pathway.

1. ADPribose diphosphatase
   ADP-D-ribose(2-) + H2O -> adenosine 5'-monophosphate(2-) + 2 hydron + D-ribofuranose 5-phosphate(2-)  (cytosol)
   Genes: CKAPEBPO_03984 or CKAPEBPO_03647
   Rhea 10412

2. adentylate kinase (ITP)
   adenosine 5'-monophosphate(2-) + ITP(4-) <-> ADP(3-) + IDP(3-)  (cytosol)
   Genes: CKAPEBPO_00961
   Rhea 29867

3. nucleoside-diphosphate kinase (ATP:dGDP), EC 2.7.4.6
   ATP(4-) + dGDP(3-) <-> ADP(3-) + dGTP(4-)  (cytosol)
   Genes: CKAPEBPO_00961 or CKAPEBPO_03030
   Rhea 27690

4. nucleoside-diphosphate kinase (ATP:dUDP), EC 2.7.4.6
   ATP(4-) + dUDP(3-) <-> ADP(3-) + dUTP(4-)  (cytosol)
   Genes: CKAPEBPO_00961 or CKAPEBPO_03030
   Rhea 28582

5. nucleoside-diphosphate kinase (ATP:dADP), EC 2.7.4.6
   ATP(4-) + dADP(3-) <-> ADP(3-) + dATP(4-)  (cytosol)
   Genes: CKAPEBPO_00961 or CKAPEBPO_03030
   Rhea 27674

6. Ribonucleoside-diphosphate reductase (ADP)
   Reduced thioredoxin + ADP(3-) -> Oxidized thioredoxin + dADP(3-) + H2O  (cytosol)
   Genes: (CKAPEBPO_03094 and (CKAPEBPO_02757 and CKAPEBPO_02758)) or (CKAPEBPO_04394 and (CKAPEBPO_02757 and CKAPEBPO_02758))

7. deoxyadenylate kinase, EC 2.7.4.11, 2.7.4.13, 2.7.4.3
   ATP(4-) + 2'-deoxyadenosine 5'-monophosphate(2-) <-> ADP(3-) + dADP(3-)  (cytosol)
   Genes: CKAPEBPO_00961
   Rhea 23100

8. UMP kinase, EC 2.7.4.14, 2.7.4.22, 2.7.4.4
   ATP(4-) + uridine 5'-monophosphate(2-) <-> ADP(3-) + UDP(3-)  (cytosol)
   Genes: CKAPEBPO_01436 or CKAPEBPO_00682
   Rhea 24400

9. nucleoside-diphosphate kinase (ATP:dCDP), EC 2.7.4.6
   ATP(4-) + dCDP(3-) <-> ADP(3-) + dCTP(4-)  (cytosol)
   Genes: CKAPEBPO_00961 or CKAPEBPO_03030
   Rhea 27678

10. adenylate kinase, EC 2.7.4.3
   adenosine 5'-monophosphate(2-) + ATP(4-) <-> 2 ADP(3-)  (cytosol)
   Genes: CKAPEBPO_00961
   Rhea 12973

11. nucleoside-diphosphate kinase (ATP:UDP), EC 2.7.4.6
   ATP(4-) + UDP(3-) <-> ADP(3-) + UTP(4-)  (cytosol)
   Genes: CKAPEBPO_00961 or CKAPEBPO_03030
   Rhea 25098

12. nucleoside-diphosphate kinase (ATP:CDP), EC 2.7.4.6
   ATP(4-) + CDP(3-) <-> ADP(3-) + CTP(4-)  (cytosol)
   Genes: CKAPEBPO_03030 or CKAPEBPO_00961
   Rhea 25237

13. nucleoside-diphosphate kinase (ATP:dTDP), EC 2.7.4.6
   ATP(4-) + dTDP(3-) <-> ADP(3-) + dTTP(4-)  (cytosol)
   Genes: CKAPEBPO_00961 or CKAPEBPO_03030
   Rhea 27682

14. deoxyguanylate kinase (dGMP:ATP), EC 2.7.4.12, 2.7.4.13, 2.7.4.8
   ATP(4-) + 2'-deoxyguanosine 5'-monophosphate(2-) <-> ADP(3-) + dGDP(3-)  (cytosol)
   Genes: CKAPEBPO_04259
   Rhea 12697

15. dTMP kinase, EC 2.7.4.12, 2.7.4.13, 2.7.4.9
   ATP(4-) + dTMP(2-) <-> ADP(3-) + dTDP(3-)  (cytosol)
   Genes: CKAPEBPO_01623
   Rhea 13517

16. nucleoside-diphosphate kinase (ATP:GDP), EC 2.7.4.6
   ATP(4-) + GDP(3-) <-> ADP(3-) + GTP(4-)  (cytosol)
   Genes: CKAPEBPO_00961 or CKAPEBPO_03030
   Rhea 27686

17. adentylate kinase (GTP), EC 2.7.4.10, 2.7.4.4
   adenosine 5'-monophosphate(2-) + GTP(4-) <-> ADP(3-) + GDP(3-)  (cytosol)
   Genes: CKAPEBPO_00961
   Rhea 29863

18. cytidylate kinase (CMP), EC 2.7.4.14, 2.7.4.25
   ATP(4-) + cytidine 5'-monophosphate(2-) <-> ADP(3-) + CDP(3-)  (cytosol)
   Genes: CKAPEBPO_01436
   Rhea 11600

19. cytidylate kinase (dCMP), EC 2.7.4.13, 2.7.4.14, 2.7.4.25
   ATP(4-) + 2'-deoxycytosine 5'-monophosphate(2-) <-> ADP(3-) + dCDP(3-)  (cytosol)
   Genes: CKAPEBPO_01436
   Rhea 25094

20. guanylate kinase (GMP:ATP), EC 2.7.4.8
   ATP(4-) + guanosine 5'-monophosphate(2-) <-> ADP(3-) + GDP(3-)  (cytosol)
   Genes: CKAPEBPO_04259
   Rhea 20780

21. Ribonucleoside-diphosphate reductase (ADP) (glutaredoxin)
   Glutaredoxin (reduced) + ADP(3-) -> Glutaredoxin (oxidized) + dADP(3-) + H2O  (cytosol)
   Genes: ((CKAPEBPO_03187 and CKAPEBPO_03188) and CKAPEBPO_01589) or ((CKAPEBPO_03187 and CKAPEBPO_03188) and CKAPEBPO_04223) or (CKAPEBPO_01375 and (CKAPEBPO_03187 and CKAPEBPO_03188)) or ((CKAPEBPO_03187 and CKAPEBPO_03188) and CKAPEBPO_02154)

22. nucleoside-diphosphatase (GDP), EC 3.6.1.42, 3.6.1.5, 3.6.1.6
   GDP(3-) + H2O -> guanosine 5'-monophosphate(2-) + hydron + phosphate  (cytosol)
   Genes: CKAPEBPO_01659 or CKAPEBPO_04227
   Rhea 22156

23. 5'-nucleotidase (GMP), EC 3.1.3.5
   guanosine 5'-monophosphate(2-) + H2O -> guanosine + phosphate  (cytosol)
   Genes: CKAPEBPO_03265 or CKAPEBPO_03986 or CKAPEBPO_01023 or CKAPEBPO_01150
   Rhea 27714

24. purine-nucleoside phosphorylase (Guanosine), EC 2.4.2.1, 2.4.2.15
   guanosine + phosphate <-> guanine + alpha-D-ribose 1-phosphate(2-)  (cytosol)
   Genes: CKAPEBPO_00500
   Rhea 13233

25. guanine deaminase, EC 3.5.4.3
   guanine + H2O + hydron -> ammonium + 7H-xanthine  (cytosol)
   Genes: CKAPEBPO_03399

26. xanthine phosphoribosyltransferase, EC 2.4.2.22, 2.4.2.8
   5-O-phosphonato-alpha-D-ribofuranosyl diphosphate(5-) + 7H-xanthine -> diphosphate(3-) + 5'-xanthylate(2-)  (cytosol)
   Genes: CKAPEBPO_00773

27. nicotinate-nucleotide adenylyltransferase, EC 2.7.7.1, 2.7.7.18
   ATP(4-) + hydron + nicotinate D-ribonucleotide(2-) <-> deamido-NAD(2-) + diphosphate(3-)  (cytosol)
   Genes: CKAPEBPO_01118
   Rhea 22860

28. 5'-nucleotidase (XMP), EC 3.1.3.5
   H2O + 5'-xanthylate(2-) -> phosphate + xanthosine  (cytosol)
   Genes: CKAPEBPO_03265
   Rhea 28530

29. Xanthosine hydrolase, EC 3.2.2.1
   H2O + xanthosine -> D-ribofuranose + 7H-xanthine  (cytosol)
   Genes: CKAPEBPO_00547

30. xanthine dehydrogenase, EC 1.17.1.4
   H2O + NAD(1-) + 7H-xanthine -> hydron + NADH(2-) + 7H-purine-2,6,8-triol  (cytosol)
   Genes: CKAPEBPO_03382 and CKAPEBPO_03383 and CKAPEBPO_03384

31. Adenosine deaminase, EC 3.5.4.4
   adenosine + H2O + hydron -> inosine + ammonium  (cytosol)
   Genes: CKAPEBPO_02121
   Rhea 24408

32. purine-nucleoside phosphorylase (Inosine), EC 2.4.2.1, 2.4.2.15
   inosine + phosphate <-> hypoxanthine + alpha-D-ribose 1-phosphate(2-)  (cytosol)
   Genes: CKAPEBPO_00500
   Rhea 27646

33. hypoxanthine phosphoribosyltransferase (Hypoxanthine), EC 2.4.2.8
   hypoxanthine + 5-O-phosphonato-alpha-D-ribofuranosyl diphosphate(5-) -> IMP(2-) + diphosphate(3-)  (cytosol)
   Genes: CKAPEBPO_00773 or CKAPEBPO_00638
   Rhea 17973

34. 5'-nucleotidase (IMP), EC 3.1.3.5, 3.1.3.99
   H2O + IMP(2-) -> inosine + phosphate  (cytosol)
   Genes: CKAPEBPO_03265 or CKAPEBPO_03986
   Rhea 27718

35. insosine kinase, EC 2.7.1.73
   ATP(4-) + inosine -> ADP(3-) + hydron + IMP(2-)  (cytosol)
   Genes: CKAPEBPO_00964
   Rhea 21140

36. Deoxyadenosine deaminase, EC 3.5.4.4
   2'-deoxyadenosine + H2O + hydron -> 2'-deoxyinosine + ammonium  (cytosol)
   Genes: CKAPEBPO_02121
   Rhea 28190

37. purine-nucleoside phosphorylase (Deoxyinosine), EC 2.4.2.1, 2.4.2.4
   2'-deoxyinosine + phosphate <-> 2-deoxy-alpha-D-ribose 1-phosphate(2-) + hypoxanthine  (cytosol)
   Genes: CKAPEBPO_00500
   Rhea 27750

38. deoxyuridine phosphorylase
   2'-deoxyuridine + phosphate <-> 2-deoxy-alpha-D-ribose 1-phosphate(2-) + uracil  (cytosol)
   Genes: CKAPEBPO_00498 or CKAPEBPO_00500
   Rhea 22824

39. thymidine phosphorylase, EC 2.4.2.2, 2.4.2.4
   phosphate + thymidine <-> 2-deoxy-alpha-D-ribose 1-phosphate(2-) + thymine  (cytosol)
   Genes: CKAPEBPO_00498
   Rhea 16037

40. purine-nucleoside phosphorylase (Deoxyadenosine)
   2'-deoxyadenosine + phosphate <-> 2-deoxy-alpha-D-ribose 1-phosphate(2-) + adenine  (cytosol)
   Genes: CKAPEBPO_00500
   Rhea 27742

41. purine-nucleoside phosphorylase (Deoxyguanosine), EC 2.4.2.1, 2.4.2.4
   2'-deoxyguanosine + phosphate <-> 2-deoxy-alpha-D-ribose 1-phosphate(2-) + guanine  (cytosol)
   Genes: CKAPEBPO_00500
   Rhea 27738

42. guanine phosphoribosyltransferase, EC 2.4.2.22, 2.4.2.7, 2.4.2.8
   guanine + 5-O-phosphonato-alpha-D-ribofuranosyl diphosphate(5-) -> guanosine 5'-monophosphate(2-) + diphosphate(3-)  (cytosol)
   Genes: CKAPEBPO_00638 or CKAPEBPO_00773
   Rhea 25424

43. purine-nucleoside phosphorylase (Adenosine), EC 2.4.2.1
   adenosine + phosphate <-> adenine + alpha-D-ribose 1-phosphate(2-)  (cytosol)
   Genes: CKAPEBPO_00500
   Rhea 27642

44. adenine phosphoribosyltransferase, EC 2.4.2.7, 2.4.2.8
   adenine + 5-O-phosphonato-alpha-D-ribofuranosyl diphosphate(5-) -> adenosine 5'-monophosphate(2-) + diphosphate(3-)  (cytosol)
   Genes: CKAPEBPO_00956
   Rhea 16609

45. 5'-nucleotidase (AMP), EC 3.1.3.5
   adenosine 5'-monophosphate(2-) + H2O -> adenosine + phosphate  (cytosol)
   Genes: CKAPEBPO_03265 or CKAPEBPO_01023 or CKAPEBPO_03986 or CKAPEBPO_01150
   Rhea 29375

46. adenosine kinase, EC 2.7.1.20, 2.7.1.74
   adenosine + ATP(4-) -> ADP(3-) + adenosine 5'-monophosphate(2-) + hydron  (cytosol)
   Genes: CKAPEBPO_00961
   Rhea 20824

47. AMP nucleosidase, EC 3.2.2.4
   adenosine 5'-monophosphate(2-) + H2O -> adenine + D-ribofuranose 5-phosphate(2-)  (cytosol)
   Genes: CKAPEBPO_02515
   Rhea 20129

48. adenine deaminase, EC 3.5.4.2
   adenine + H2O + hydron -> hypoxanthine + ammonium  (cytosol)
   Genes: CKAPEBPO_04279
   Rhea 23688

49. hypoxanthine dehydrogenase, EC 1.17.1.4
   H2O + hypoxanthine + NAD(1-) -> hydron + NADH(2-) + 7H-xanthine  (cytosol)
   Genes: CKAPEBPO_03382 and CKAPEBPO_03383 and CKAPEBPO_03384

50. cytidine deaminase, EC 3.5.4.5
   cytidine + H2O + hydron -> ammonium + uridine  (cytosol)
   Genes: CKAPEBPO_02672
   Rhea 16069

51. pyrimidine-nucleoside phosphorylase (uracil), EC 2.4.2.2, 2.4.2.3
   phosphate + uridine <-> alpha-D-ribose 1-phosphate(2-) + uracil  (cytosol)
   Genes: CKAPEBPO_04448
   Rhea 24388

52. purine-nucleoside phosphorylase (Xanthosine), EC 2.4.2.-, 2.4.2.1
   phosphate + xanthosine <-> alpha-D-ribose 1-phosphate(2-) + 7H-xanthine  (cytosol)
   Genes: GAP

53. uracil phosphoribosyltransferase, EC 2.4.2.9
   5-O-phosphonato-alpha-D-ribofuranosyl diphosphate(5-) + uracil -> diphosphate(3-) + uridine 5'-monophosphate(2-)  (cytosol)
   Genes: CKAPEBPO_03007
   Rhea 13017

54. 5'-nucleotidase (UMP), EC 3.1.3.5
   H2O + uridine 5'-monophosphate(2-) -> phosphate + uridine  (cytosol)
   Genes: CKAPEBPO_03265 or CKAPEBPO_00439 or CKAPEBPO_01150
   Rhea 29359

55. uridine kinase (ATP:Uridine)
   ATP(4-) + uridine -> ADP(3-) + hydron + uridine 5'-monophosphate(2-)  (cytosol)
   Genes: CKAPEBPO_02586
   Rhea 16825

56. deoxycytidine deaminase, EC 3.5.4.5
   2'-deoxycytidine + H2O + hydron -> 2'-deoxyuridine + ammonium  (cytosol)
   Genes: CKAPEBPO_02672
   Rhea 13433

57. deoxyuridine kinase (ATP:Deoxyuridine), EC 2.7.1.145, 2.7.1.21
   ATP(4-) + 2'-deoxyuridine -> ADP(3-) + dUMP(2-) + hydron  (cytosol)
   Genes: CKAPEBPO_01743
   Rhea 28206

58. thymidylate synthase, EC 2.1.1.45
   dUMP(2-) + (6R)-5,10-methylenetetrahydrofolate(2-) -> dihydrofolate(2-) + dTMP(2-)  (cytosol)
   Genes: CKAPEBPO_03355
   Rhea 12104

59. 5'-nucleotidase (dTMP), EC 3.1.3.35, 3.1.3.5, 3.1.3.89
   dTMP(2-) + H2O -> phosphate + thymidine  (cytosol)
   Genes: CKAPEBPO_03265 or CKAPEBPO_00439 or CKAPEBPO_02808 or CKAPEBPO_01023
   Rhea 11080

60. thymidine kinase (ATP:thymidine), EC 2.7.1.145, 2.7.1.21
   ATP(4-) + thymidine -> ADP(3-) + dTMP(2-) + hydron  (cytosol)
   Genes: CKAPEBPO_01743
   Rhea 19129

61. dCTP deaminase, EC 3.5.4.13
   dCTP(4-) + H2O + hydron -> dUTP(4-) + ammonium  (cytosol)
   Genes: CKAPEBPO_02585
   Rhea 22680

62. dUTP diphosphatase, EC 3.6.1.-, 3.6.1.23, 3.6.1.9
   dUTP(4-) + H2O -> dUMP(2-) + hydron + diphosphate(3-)  (cytosol)
   Genes: CKAPEBPO_04251 or CKAPEBPO_02771
   Rhea 10248

63. 5'-nucleotidase (dUMP), EC 3.1.3.5, 3.1.3.89
   dUMP(2-) + H2O -> 2'-deoxyuridine + phosphate  (cytosol)
   Genes: CKAPEBPO_03265 or CKAPEBPO_00439 or CKAPEBPO_02808 or CKAPEBPO_01023
   Rhea 29355

64. Cytosine deaminase, EC 3.5.4.1
   cytosine + H2O + hydron -> ammonium + uracil  (cytosol)
   Genes: CKAPEBPO_00830
   Rhea 20605

65. dihydrouracil dehydrogenase (NAD), EC 1.3.1.1
   5,6-dihydrouracil + NAD(1-) <-> hydron + NADH(2-) + uracil  (cytosol)
   Genes: CKAPEBPO_02676 and CKAPEBPO_02675
   Rhea 20189

66. 3-aminoacrylate hydrolase, EC 3.5.1.-
   (Z)-3-aminoacrylate + H2O + hydron -> 3-oxopropanoate + ammonium  (cytosol)
   Genes: CKAPEBPO_01536
   Rhea 34947

67. malonic semialdehyde reductase, EC 1.1.1.-, 1.1.1.298
   hydron + 3-oxopropanoate + NADPH(4-) -> 3-hydroxypropionate + NADP(3-)  (cytosol)
   Genes: CKAPEBPO_01535 or CKAPEBPO_02072
   Rhea 26438

68. Ribonucleoside-triphosphate reductase (ATP) (flavodoxin)
   2 Flavodoxin reduced + ATP(4-) + 2 hydron -> 2 Flavodoxin semi oxidized + dATP(4-) + H2O  (cytosol)
   Genes: (CKAPEBPO_04593 and CKAPEBPO_01160 and CKAPEBPO_00282 and CKAPEBPO_00281) or (CKAPEBPO_04593 and CKAPEBPO_03411 and CKAPEBPO_00282 and CKAPEBPO_00281) or (CKAPEBPO_01160 and CKAPEBPO_00282) or (CKAPEBPO_03411 and CKAPEBPO_00282)

69. Nucleoside triphosphate pyrophosphorylase (datp), EC 3.6.1.19, 3.6.1.9
   dATP(4-) + H2O -> 2'-deoxyadenosine 5'-monophosphate(2-) + hydron + diphosphate(3-)  (cytosol)
   Genes: CKAPEBPO_02388 or CKAPEBPO_03303
   Rhea 28334

70. 5'-nucleotidase (dAMP), EC 3.1.3.5, 3.1.3.89
   2'-deoxyadenosine 5'-monophosphate(2-) + H2O -> 2'-deoxyadenosine + phosphate  (cytosol)
   Genes: CKAPEBPO_03265 or CKAPEBPO_02808 or CKAPEBPO_01023
   Rhea 29371

71. Ribonucleoside-triphosphate reductase (GTP) (flavodoxin)
   2 Flavodoxin reduced + GTP(4-) + 2 hydron -> 2 Flavodoxin semi oxidized + dGTP(4-) + H2O  (cytosol)
   Genes: (CKAPEBPO_04593 and CKAPEBPO_03411 and CKAPEBPO_00282 and CKAPEBPO_00281) or (CKAPEBPO_03411 and CKAPEBPO_00282) or (CKAPEBPO_04593 and CKAPEBPO_01160 and CKAPEBPO_00282 and CKAPEBPO_00281) or (CKAPEBPO_01160 and CKAPEBPO_00282)

72. Nucleoside triphosphate pyrophosphorylase (dgtp), EC 3.6.1.-, 3.6.1.19, 3.6.1.9
   dGTP(4-) + H2O -> 2'-deoxyguanosine 5'-monophosphate(2-) + hydron + diphosphate(3-)  (cytosol)
   Genes: CKAPEBPO_00614 or CKAPEBPO_03303
   Rhea 28362

73. 5'-nucleotidase (dGMP), EC 3.1.3.5, 3.1.3.89
   2'-deoxyguanosine 5'-monophosphate(2-) + H2O -> 2'-deoxyguanosine + phosphate  (cytosol)
   Genes: CKAPEBPO_03265 or CKAPEBPO_02808 or CKAPEBPO_03986 or CKAPEBPO_01023
   Rhea 29379

74. Ribonucleoside-triphosphate reductase (CTP) (flavodoxin)
   2 Flavodoxin reduced + CTP(4-) + 2 hydron -> 2 Flavodoxin semi oxidized + dCTP(4-) + H2O  (cytosol)
   Genes: (CKAPEBPO_04593 and CKAPEBPO_01160 and CKAPEBPO_00282 and CKAPEBPO_00281) or (CKAPEBPO_04593 and CKAPEBPO_03411 and CKAPEBPO_00282 and CKAPEBPO_00281) or (CKAPEBPO_03411 and CKAPEBPO_00282) or (CKAPEBPO_01160 and CKAPEBPO_00282)

75. Nucleoside triphosphate pyrophosphorylase (dctp), EC 3.6.1.12, 3.6.1.65, 3.6.1.9
   dCTP(4-) + H2O -> 2'-deoxycytosine 5'-monophosphate(2-) + hydron + diphosphate(3-)  (cytosol)
   Genes: CKAPEBPO_02771 or CKAPEBPO_03303 or CKAPEBPO_02262
   Rhea 22636

76. 5'-nucleotidase (dCMP), EC 3.1.3.5, 3.1.3.89
   2'-deoxycytosine 5'-monophosphate(2-) + H2O -> 2'-deoxycytidine + phosphate  (cytosol)
   Genes: CKAPEBPO_03265 or CKAPEBPO_02808 or CKAPEBPO_01023
   Rhea 29363

77. Ribonucleoside-triphosphate reductase (UTP) (flavodoxin)
   2 Flavodoxin reduced + 2 hydron + UTP(4-) -> 2 Flavodoxin semi oxidized + dUTP(4-) + H2O  (cytosol)
   Genes: (CKAPEBPO_04593 and CKAPEBPO_01160 and CKAPEBPO_00282 and CKAPEBPO_00281) or (CKAPEBPO_04593 and CKAPEBPO_03411 and CKAPEBPO_00282 and CKAPEBPO_00281) or (CKAPEBPO_01160 and CKAPEBPO_00282) or (CKAPEBPO_03411 and CKAPEBPO_00282)

78. Pyruvate Kinase (Anaerobic, CTP forming), EC 2.7.1.40
   CDP(3-) + hydron + phosphonatoenolpyruvate -> CTP(4-) + pyruvate  (cytosol)
   Genes: CKAPEBPO_02362
   Rhea 56952

79. Nucleoside triphosphate pyrophosphorylase (ctp), EC 3.6.1.65, 3.6.1.8, 3.6.1.9
   CTP(4-) + H2O -> cytidine 5'-monophosphate(2-) + hydron + diphosphate(3-)  (cytosol)
   Genes: CKAPEBPO_02262 or CKAPEBPO_03303
   Rhea 27762

80. 5'-nucleotidase (CMP), EC 3.1.3.5, 3.1.3.91
   cytidine 5'-monophosphate(2-) + H2O -> cytidine + phosphate  (cytosol)
   Genes: CKAPEBPO_03265 or CKAPEBPO_01150
   Rhea 29367

81. cytidine kinase (GTP)
   cytidine + GTP(4-) -> cytidine 5'-monophosphate(2-) + GDP(3-) + hydron  (cytosol)
   Genes: CKAPEBPO_02586
   Rhea 28162

82. CMP nucleosidase, EC 3.2.2.10
   cytidine 5'-monophosphate(2-) + H2O -> cytosine + D-ribofuranose 5-phosphate(2-)  (cytosol)
   Rhea 30075

83. Ribonucleoside-diphosphate reductase (GDP) (glutaredoxin)
   Glutaredoxin (reduced) + GDP(3-) -> Glutaredoxin (oxidized) + dGDP(3-) + H2O  (cytosol)
   Genes: (CKAPEBPO_01375 and (CKAPEBPO_03187 and CKAPEBPO_03188)) or ((CKAPEBPO_03187 and CKAPEBPO_03188) and CKAPEBPO_01589) or ((CKAPEBPO_03187 and CKAPEBPO_03188) and CKAPEBPO_02154) or ((CKAPEBPO_03187 and CKAPEBPO_03188) and CKAPEBPO_04223)

84. Ribonucleoside-diphosphate reductase (GDP)
   Reduced thioredoxin + GDP(3-) -> Oxidized thioredoxin + dGDP(3-) + H2O  (cytosol)
   Genes: (CKAPEBPO_04394 and (CKAPEBPO_02757 and CKAPEBPO_02758)) or (CKAPEBPO_03094 and (CKAPEBPO_02757 and CKAPEBPO_02758))

85. Pyruvate Kinase (Anaerobic, GTP forming), EC 2.7.1.40
   GDP(3-) + hydron + phosphonatoenolpyruvate -> GTP(4-) + pyruvate  (cytosol)
   Genes: CKAPEBPO_02362
   Rhea 30295

86. uridine kinase (GTP:Uridine), EC 2.7.1.48
   GTP(4-) + uridine -> GDP(3-) + hydron + uridine 5'-monophosphate(2-)  (cytosol)
   Genes: CKAPEBPO_02586
   Rhea 27650

87. Ap4A synthetase, EC 2.7.7
   2 ATP(4-) + hydron -> P(1),P(4)-bis(5'-adenosyl) tetraphosphate(4-) + diphosphate(3-)  (cytosol)
   Genes: CKAPEBPO_00171
   Rhea 34935

88. Ap4A hydrolase, EC 3.6.1.41
   P(1),P(4)-bis(5'-adenosyl) tetraphosphate(4-) + H2O -> 2 ADP(3-) + 2 hydron  (cytosol)
   Genes: CKAPEBPO_00567
   Rhea 24252

89. Pyruvate Kinase (Anaerobic, UTP forming), EC 2.7.1.40
   hydron + phosphonatoenolpyruvate + UDP(3-) -> pyruvate + UTP(4-)  (cytosol)
   Genes: CKAPEBPO_02362
   Rhea 56948

90. Nucleoside triphosphate pyrophosphorylase (utp), EC 3.6.1.8, 3.6.1.9
   H2O + UTP(4-) -> hydron + diphosphate(3-) + uridine 5'-monophosphate(2-)  (cytosol)
   Genes: CKAPEBPO_03303 or CKAPEBPO_03854
   Rhea 29395

91. Pyruvate Kinase (Anaerobic, dTTP forming)
   dTDP(3-) + hydron + phosphonatoenolpyruvate -> dTTP(4-) + pyruvate  (cytosol)
   Genes: CKAPEBPO_02362

92. Nucleoside triphosphate pyrophosphorylase (dttp), EC 3.6.1.19, 3.6.1.9
   dTTP(4-) + H2O -> dTMP(2-) + hydron + diphosphate(3-)  (cytosol)
   Genes: CKAPEBPO_03303 or CKAPEBPO_02771 or CKAPEBPO_03854
   Rhea 28534

93. pyrimidine oxygenase
   hydron + NADH(2-) + dioxygen + uracil -> NAD(1-) + ureidoperacrylic acid  (cytosol)
   Genes: CKAPEBPO_01534 and CKAPEBPO_01539

94. peroxyureidoacrylate hydrolase, EC 3.5.1.110
   H2O + ureidoperacrylic acid -> carbamate + hydron + (Z)-3-aminoperacrylic acid  (cytosol)
   Genes: CKAPEBPO_01538

95. carbamate deaminase, EC 3.5.1.110, 4.2.1.104
   carbamate + 2 hydron -> CO2 + ammonium  (cytosol)
   Genes: none (spontaneous)
   Rhea 15649

96. dATP amine hydrolysis (spontaneous)
   dATP(4-) + H2O + hydron -> dITP(4-) + ammonium  (cytosol)
   Genes: none (spontaneous)

97. Nucleoside triphosphate pyrophosphorylase (ditp), EC 3.6.1.-, 3.6.1.66
   dITP(4-) + H2O -> 2'-deoxyinosine 5'-phosphate(2-) + hydron + diphosphate(3-)  (cytosol)
   Genes: CKAPEBPO_03473
   Rhea 28342

98. 5'-nucleotidase (dIMP)
   2'-deoxyinosine 5'-phosphate(2-) + H2O -> 2'-deoxyinosine + phosphate  (cytosol)
   Genes: CKAPEBPO_03265 or CKAPEBPO_02808 or CKAPEBPO_03986 or CKAPEBPO_01023
   Rhea 29383

99. ATP amine hydrolysis (spontaneous), EC 3.5.4.17, 3.5.4.18
   ATP(4-) + H2O + hydron -> ITP(4-) + ammonium  (cytosol)
   Genes: none (spontaneous)
   Rhea 13037

100. Nucleoside triphosphate pyrophosphorylase (itp)
   H2O + ITP(4-) -> hydron + IMP(2-) + diphosphate(3-)  (cytosol)
   Genes: CKAPEBPO_03473
   Rhea 29399

101. GTP amine hydrolysis (spontaneous)
   GTP(4-) + H2O + hydron -> ammonium + XTP(4-)  (cytosol)
   Genes: none (spontaneous)

102. Nucleoside triphosphate pyrophosphorylase (xtp)
   H2O + XTP(4-) -> hydron + diphosphate(3-) + 5'-xanthylate(2-)  (cytosol)
   Genes: CKAPEBPO_03473
   Rhea 28610

103. nucleoside-triphosphatase (XTP), EC 3.6.1
   H2O + XTP(4-) -> hydron + phosphate + XDP(3-)  (cytosol)
   Genes: CKAPEBPO_00510
   Rhea 28406

104. nucleoside-triphosphatase (ITP), EC 3.6.1, 3.6.1.5
   H2O + ITP(4-) -> hydron + IDP(3-) + phosphate  (cytosol)
   Genes: CKAPEBPO_00204 or CKAPEBPO_00510
   Rhea 28330

105. nucleoside-triphosphatase (dITP)
   dITP(4-) + H2O -> 2'-deoxyinosine 5'-diphosphate(3-) + hydron + phosphate  (cytosol)
   Genes: CKAPEBPO_00510
   Rhea 30859

106. peroxyaminoacrylate reductase
   NADH(2-) + (Z)-3-aminoperacrylic acid -> (Z)-3-aminoacrylate + H2O + NAD(1-)  (cytosol)
   Genes: CKAPEBPO_01537

107. Nucleoside triphosphate pyrophosphorylase (gtp)
   GTP(4-) + H2O -> guanosine 5'-monophosphate(2-) + hydron + diphosphate(3-)  (cytosol)
   Genes: CKAPEBPO_00614 or CKAPEBPO_03303
   Rhea 29391

108. Nucleoside triphosphate tripolyhydrolase
   GTP(4-) + H2O -> guanosine + triphosphate(4-)  (cytosol)
   Genes: CKAPEBPO_00673
   Rhea 30559

109. guanosine kinase, EC 2.7.1.73
   ATP(4-) + guanosine -> ADP(3-) + guanosine 5'-monophosphate(2-) + hydron  (cytosol)
   Genes: CKAPEBPO_00964
   Rhea 27710

110. nucleoside-triphosphatase (GTP), EC 3.6.1.15, 3.6.1.5, 3.6.5.1
   GTP(4-) + H2O -> GDP(3-) + hydron + phosphate  (cytosol)
   Genes: CKAPEBPO_00204 or CKAPEBPO_00405 or CKAPEBPO_03243 or CKAPEBPO_03433 or CKAPEBPO_02704 or CKAPEBPO_04197 or CKAPEBPO_00216
   Rhea 19669

111. guanylate cyclase, EC 4.6.1.1, 4.6.1.2
   GTP(4-) -> 3',5'-cyclic GMP(1-) + diphosphate(3-)  (cytosol)
   Rhea 13665

112. 3',5'-cyclic-nucleotide phosphodiesterase, EC 3.1.4.17, 3.1.4.35
   3',5'-cyclic GMP(1-) + H2O -> guanosine 5'-monophosphate(2-) + hydron  (cytosol)
   Genes: CKAPEBPO_02014
   Rhea 16957

113. diguanylate cyclase
   2 GTP(4-) -> c-di-GMP(2-) + 2 diphosphate(3-)  (cytosol)
   Genes: CKAPEBPO_01850 or CKAPEBPO_02298 or CKAPEBPO_02068 or CKAPEBPO_01553 or CKAPEBPO_02015 or (((CKAPEBPO_02587 and CKAPEBPO_02588) and CKAPEBPO_00870) and CKAPEBPO_02476)
   Rhea 24898

114. cytidine kinase (ATP), EC 2.7.1.213, 2.7.1.48
   ATP(4-) + cytidine -> ADP(3-) + cytidine 5'-monophosphate(2-) + hydron  (cytosol)
   Genes: CKAPEBPO_02586
   Rhea 24674

115. nucleoside-triphosphatase (CTP), EC 3.6.1.15, 3.6.1.5
   CTP(4-) + H2O -> CDP(3-) + hydron + phosphate  (cytosol)
   Genes: CKAPEBPO_00204
   Rhea 29387

116. nucleoside-diphosphatase (CDP), EC 3.6.1.5, 3.6.1.6
   CDP(3-) + H2O -> cytidine 5'-monophosphate(2-) + hydron + phosphate  (cytosol)
   Genes: CKAPEBPO_04227
   Rhea 64880

117. Ribonucleoside-diphosphate reductase (CDP)
   Reduced thioredoxin + CDP(3-) -> Oxidized thioredoxin + dCDP(3-) + H2O  (cytosol)
   Genes: (CKAPEBPO_04394 and (CKAPEBPO_02757 and CKAPEBPO_02758)) or (CKAPEBPO_03094 and (CKAPEBPO_02757 and CKAPEBPO_02758))

118. Ribonucleoside-diphosphate reductase (CDP) (glutaredoxin)
   Glutaredoxin (reduced) + CDP(3-) -> Glutaredoxin (oxidized) + dCDP(3-) + H2O  (cytosol)
   Genes: (CKAPEBPO_01375 and (CKAPEBPO_03187 and CKAPEBPO_03188)) or ((CKAPEBPO_03187 and CKAPEBPO_03188) and CKAPEBPO_04223) or ((CKAPEBPO_03187 and CKAPEBPO_03188) and CKAPEBPO_01589) or ((CKAPEBPO_03187 and CKAPEBPO_03188) and CKAPEBPO_02154)

119. Nucleoside triphosphate tripolyhydrolase, EC 3.1.5.1
   dGTP(4-) + H2O -> 2'-deoxyguanosine + triphosphate(4-)  (cytosol)
   Genes: CKAPEBPO_00673
   Rhea 15193

120. Inosine hydrolase, EC 3.2.2.1, 3.2.2.2, 3.2.2.8
   H2O + inosine -> hypoxanthine + D-ribofuranose  (cytosol)
   Genes: CKAPEBPO_00547
   Rhea 16657

121. nucleoside-diphosphatase (UDP), EC 3.1.3.2, 3.6.1.5, 3.6.1.6
   H2O + UDP(3-) -> hydron + phosphate + uridine 5'-monophosphate(2-)  (cytosol)
   Genes: CKAPEBPO_04227
   Rhea 64876

122. Ribonucleoside-diphosphate reductase (UDP)
   Reduced thioredoxin + UDP(3-) -> Oxidized thioredoxin + dUDP(3-) + H2O  (cytosol)
   Genes: (CKAPEBPO_04394 and (CKAPEBPO_02757 and CKAPEBPO_02758)) or ((CKAPEBPO_02757 and CKAPEBPO_02758) and CKAPEBPO_03094)

123. Ribonucleoside-diphosphate reductase (UDP) (glutaredoxin)
   Glutaredoxin (reduced) + UDP(3-) -> Glutaredoxin (oxidized) + dUDP(3-) + H2O  (cytosol)
   Genes: (CKAPEBPO_01375 and (CKAPEBPO_03187 and CKAPEBPO_03188)) or ((CKAPEBPO_03187 and CKAPEBPO_03188) and CKAPEBPO_04223) or ((CKAPEBPO_03187 and CKAPEBPO_03188) and CKAPEBPO_02154) or ((CKAPEBPO_03187 and CKAPEBPO_03188) and CKAPEBPO_01589)

124. Ap5A hydrolase, EC 3.6.1.61
   P(1),P(5)-bis(5'-adenosyl) pentaphosphate(5-) + H2O -> ADP(3-) + ATP(4-) + 2 hydron  (cytosol)
   Genes: CKAPEBPO_00567
   Rhea 30527

125. Nucleoside triphosphate pyrophosphorylase (atp), EC 3.6.1.8, 3.6.1.9
   ATP(4-) + H2O -> adenosine 5'-monophosphate(2-) + hydron + diphosphate(3-)  (cytosol)
   Genes: CKAPEBPO_03303 or CKAPEBPO_01431
   Rhea 14245

126. adenylate cyclase, EC 4.6.1.1
   ATP(4-) -> 3',5'-cyclic AMP(1-) + diphosphate(3-)  (cytosol)
   Genes: CKAPEBPO_04420
   Rhea 15389

127. 3',5'-cyclic-nucleotide phosphodiesterase, EC 3.1.4.17, 3.1.4.53
   3',5'-cyclic AMP(1-) + H2O -> adenosine 5'-monophosphate(2-) + hydron  (cytosol)
   Genes: CKAPEBPO_02014 or CKAPEBPO_03645
   Rhea 25277

128. Gp4G hydrolase
   P(1),P(4)-bis(5'-guanosyl) tetraphosphate(4-) + H2O -> 2 GDP(3-) + 2 hydron  (cytosol)
   Genes: CKAPEBPO_00567
   Rhea 30203

129. nucleoside-triphosphatase (GTP) (periplasm), EC 3.6.1.15, 3.6.1.5, 3.6.5.1
   GTP(4-) + H2O -> GDP(3-) + hydron + phosphate  (periplasm)
   Genes: CKAPEBPO_01508
   Rhea 19669

130. 5'-nucleotidase (dGMP), EC 3.1.3.5, 3.1.3.89
   2'-deoxyguanosine 5'-monophosphate(2-) + H2O -> 2'-deoxyguanosine + phosphate  (periplasm)
   Genes: CKAPEBPO_00100 or CKAPEBPO_00967
   Rhea 29379

131. 2',3'-cyclic-nucleotide phosphodiesterase (UMP) (periplasm), EC 3.1.4.16
   2',3'-cyclic UMP(1-) + H2O -> 3'-UMP(2-) + hydron  (periplasm)
   Genes: CKAPEBPO_00262
   Rhea 27878

132. 3'-nucleotidase (UMP) (periplasm), EC 3.1.3.6
   3'-UMP(2-) + H2O -> phosphate + uridine  (periplasm)
   Genes: CKAPEBPO_00262 or CKAPEBPO_00868
   Rhea 27890

133. 2',3'-cyclic-nucleotide phosphodiesterase (CMP) (periplasm), EC 3.1.4.16
   2',3'-cyclic CMP(1-) + H2O -> 3'-CMP(2-) + hydron  (periplasm)
   Genes: CKAPEBPO_00262
   Rhea 27882

134. 3'-nucleotidase (CMP) (periplasm), EC 3.1.3.6
   3'-CMP(2-) + H2O -> cytidine + phosphate  (periplasm)
   Genes: CKAPEBPO_00262 or CKAPEBPO_00868 or CKAPEBPO_00868
   Rhea 27894

135. 2',3'-cyclic-nucleotide phosphodiesterase (GMP) (periplasm), EC 3.1.4.16
   2',3'-cyclic GMP(1-) + H2O -> guanosine 3'-monophosphate(2-) + hydron  (periplasm)
   Genes: CKAPEBPO_00262
   Rhea 27858

136. 3'-nucleotidase (GMP) (periplasm), EC 3.1.3.6
   guanosine 3'-monophosphate(2-) + H2O -> guanosine + phosphate  (periplasm)
   Genes: CKAPEBPO_00262 or CKAPEBPO_00868
   Rhea 27862

137. 5'-nucleotidase (XMP), EC 3.1.3.5
   H2O + 5'-xanthylate(2-) -> phosphate + xanthosine  (periplasm)
   Genes: CKAPEBPO_00100 or CKAPEBPO_00967
   Rhea 28530

138. 5'-nucleotidase (dUMP), EC 3.1.3.5, 3.1.3.89
   dUMP(2-) + H2O -> 2'-deoxyuridine + phosphate  (periplasm)
   Genes: CKAPEBPO_00967 or CKAPEBPO_00100
   Rhea 29355

139. 5'-nucleotidase (UMP), EC 3.1.3.5
   H2O + uridine 5'-monophosphate(2-) -> phosphate + uridine  (periplasm)
   Genes: CKAPEBPO_00100 or CKAPEBPO_00967 or CKAPEBPO_00868
   Rhea 29359

140. 5'-nucleotidase (dCMP), EC 3.1.3.5, 3.1.3.89
   2'-deoxycytosine 5'-monophosphate(2-) + H2O -> 2'-deoxycytidine + phosphate  (periplasm)
   Genes: CKAPEBPO_00967 or CKAPEBPO_00100
   Rhea 29363

141. 5'-nucleotidase (CMP), EC 3.1.3.5, 3.1.3.91
   cytidine 5'-monophosphate(2-) + H2O -> cytidine + phosphate  (periplasm)
   Genes: CKAPEBPO_00967 or CKAPEBPO_00100 or CKAPEBPO_00868
   Rhea 29367

142. 5'-nucleotidase (dTMP), EC 3.1.3.35, 3.1.3.5, 3.1.3.89
   dTMP(2-) + H2O -> phosphate + thymidine  (periplasm)
   Genes: CKAPEBPO_00100 or CKAPEBPO_00967
   Rhea 11080

143. 5'-nucleotidase (dAMP), EC 3.1.3.5, 3.1.3.89
   2'-deoxyadenosine 5'-monophosphate(2-) + H2O -> 2'-deoxyadenosine + phosphate  (periplasm)
   Genes: CKAPEBPO_00967 or CKAPEBPO_00100
   Rhea 29371

144. 5'-nucleotidase (AMP), EC 3.1.3.5
   adenosine 5'-monophosphate(2-) + H2O -> adenosine + phosphate  (periplasm)
   Genes: CKAPEBPO_00967 or CKAPEBPO_00100 or CKAPEBPO_00868
   Rhea 29375

145. 5'-nucleotidase (GMP), EC 3.1.3.5
   guanosine 5'-monophosphate(2-) + H2O -> guanosine + phosphate  (periplasm)
   Genes: CKAPEBPO_00967 or CKAPEBPO_00100 or CKAPEBPO_00868
   Rhea 27714

146. 5'-nucleotidase (dIMP) (periplasm)
   2'-deoxyinosine 5'-phosphate(2-) + H2O -> 2'-deoxyinosine + phosphate  (periplasm)
   Genes: CKAPEBPO_00967 or CKAPEBPO_00100
   Rhea 29383

147. 2',3'-cyclic-nucleotide phosphodiesterase (AMP) (periplasm), EC 3.1.4.16
   2',3'-cyclic AMP(1-) + H2O -> 3'-AMP(2-) + hydron  (periplasm)
   Genes: CKAPEBPO_00262
   Rhea 27886

148. 3'-nucleotidase (AMP) (periplasm), EC 3.1.3.6
   3'-AMP(2-) + H2O -> adenosine + phosphate  (periplasm)
   Genes: CKAPEBPO_00262 or CKAPEBPO_00868
   Rhea 27898

149. 5'-nucleotidase (IMP), EC 3.1.3.5, 3.1.3.99
   H2O + IMP(2-) -> inosine + phosphate  (periplasm)
   Genes: CKAPEBPO_00967 or CKAPEBPO_00100
   Rhea 27718

150. linear diguanylate phosphodiesterase
   pGpG(3-) + H2O -> 2 guanosine 5'-monophosphate(2-) + hydron  (cytosol)
   Genes: CKAPEBPO_01795

Genes: CKAPEBPO_02586, CKAPEBPO_00773, CKAPEBPO_00638, CKAPEBPO_00961, CKAPEBPO_03030, CKAPEBPO_04448, CKAPEBPO_00498, CKAPEBPO_00500, CKAPEBPO_01659, CKAPEBPO_04227, CKAPEBPO_00614, CKAPEBPO_03303, CKAPEBPO_00673, CKAPEBPO_03094, CKAPEBPO_02757, CKAPEBPO_02758, CKAPEBPO_04394, CKAPEBPO_03355, CKAPEBPO_01743, CKAPEBPO_00964, CKAPEBPO_03265, CKAPEBPO_00439, CKAPEBPO_01150, CKAPEBPO_02808, CKAPEBPO_01023, CKAPEBPO_01436, CKAPEBPO_00682, CKAPEBPO_03007, CKAPEBPO_03986, CKAPEBPO_00956, CKAPEBPO_02121, CKAPEBPO_04279, CKAPEBPO_03399, CKAPEBPO_04259, CKAPEBPO_01623, CKAPEBPO_03984, CKAPEBPO_03647, CKAPEBPO_02515, CKAPEBPO_02771, CKAPEBPO_02262, CKAPEBPO_01431, CKAPEBPO_03854, CKAPEBPO_02672, CKAPEBPO_02585, CKAPEBPO_00830, CKAPEBPO_01118, CKAPEBPO_00567, CKAPEBPO_04420, CKAPEBPO_00204, CKAPEBPO_00405, CKAPEBPO_03243, CKAPEBPO_03433, CKAPEBPO_02704, CKAPEBPO_04197, CKAPEBPO_00216, CKAPEBPO_01508, CKAPEBPO_00100, CKAPEBPO_00967, CKAPEBPO_01375, CKAPEBPO_03187, CKAPEBPO_03188, CKAPEBPO_04223, CKAPEBPO_01589, CKAPEBPO_02154, CKAPEBPO_00262, CKAPEBPO_00868, CKAPEBPO_03473, CKAPEBPO_00547, CKAPEBPO_02388, CKAPEBPO_03382, CKAPEBPO_03383, CKAPEBPO_03384, CKAPEBPO_04251, CKAPEBPO_02014, CKAPEBPO_03645, CKAPEBPO_00510, CKAPEBPO_02676, CKAPEBPO_02675, CKAPEBPO_01850, CKAPEBPO_02298, CKAPEBPO_02068, CKAPEBPO_01553, CKAPEBPO_02015, CKAPEBPO_02587, CKAPEBPO_02588, CKAPEBPO_00870, CKAPEBPO_02476, CKAPEBPO_01536, CKAPEBPO_01795, CKAPEBPO_04593, CKAPEBPO_01160, CKAPEBPO_00282, CKAPEBPO_00281, CKAPEBPO_03411, CKAPEBPO_01535, CKAPEBPO_02072, CKAPEBPO_02362, CKAPEBPO_01538, CKAPEBPO_00171, CKAPEBPO_01537, CKAPEBPO_01534, CKAPEBPO_01539, GAP